Arginine and proline metabolism in Clostridium sporogenes ATCC 15579
Subsystem of Clostridium sporogenes ATCC 15579 (maitevs/proyecto_redes), a genome-scale metabolic model of Clostridium sporogenes ATCC 15579. It holds 27 reactions and 46 genes.
The model file names no subsystems; reactions are grouped by the subsystem or pathway that their identifiers have in BiGG, VMH, KEGG or MetaCyc, so a group may be only a fragment of its pathway.

1. Acetylornithine transaminase, EC 2.6.1.11
   N(2)-acetyl-L-ornithine + 2-Oxoglutarate <=> 2-acetamido-5-oxopentanoate + L-glutamate  (cytosol)
   Genes: 471871.7.peg.

2. Carbamoyl-Phosphate Synthase (Glutamine-Hydrolysing), EC 6.3.5.5
   2 ATP-energy + L-glutamine + H2O + Bicarbonate => 2 ADP + Carbamoyl phosphate + L-glutamate + 2 H+ + phosphate  (cytosol)
   Genes: 471871.7.1775_4.peg or 471871.7.1776_1.peg

3. Ornithine carbamoyltransferase, EC 2.1.3.3
   Carbamoyl phosphate + L-Ornithine <=> L-citrulline + H+ + phosphate  (cytosol)
   Genes: 471871.7.1044_21.peg or 471871.7.753_21.peg

4. Argininosuccinate Synthase, EC 6.3.4.5
   L-aspartate + ATP-energy + L-citrulline => AMP + N(omega)-(L-Arginino)succinate + H+ + Diphosphate  (cytosol)
   Genes: 471871.7.963_23.peg

5. Argininosuccinate Lyase, EC 4.3.2.1
   N(omega)-(L-Arginino)succinate <=> L-arginine + Fumarate  (cytosol)
   Genes: 471871.7.1238_25.peg or 471871.7.964_26.peg

6. Arginine decarboxylase, EC 4.1.1.19
   L-arginine + H+ => Agmatinium(2+) + CO2  (cytosol)
   Genes: 6666666.58973.peg.467 or 6666666.58973.peg.862

7. Agmantine deiminase
   Agmatinium(2+) + H2O => N-Carbamoylputrescine + Ammonium  (cytosol)
   Genes: 6666666.58973.peg.1518

8. Arginine deiminase
   L-arginine + H2O => L-citrulline + Ammonium  (cytosol)
   Genes: 6666666.58973.peg.850 or 6666666.58973.peg.3268

9. N-acetylornithine carbamoyltransferase
   N(2)-acetyl-L-ornithine + Carbamoyl phosphate => phosphate + N-Acetyl-L-citrulline + H+  (cytosol)
   Genes: 471871.7.peg.

10. L-Erythro-4-Hydroxyglutamate:2-Oxoglutarate Aminotransferase, EC 2.6.1.23
   2-Oxoglutarate + Erythro-4-hydroxy-L-glutamate(1-) => 4-hydroxy-2-oxoglutarate(2-) + L-glutamate  (cytosol)
   Genes: 6666666.58973.peg.1073 or 6666666.58973.peg.1498 or 6666666.58973.peg.1657 or 6666666.58973.peg.1736 or 6666666.58973.peg.2888 or 6666666.58973.peg.2885 or 6666666.58973.peg.1856 or 6666666.58973.peg.1480 or 6666666.58973.peg.2864 or 6666666.58973.peg.2531 or 6666666.58973.peg.3120

11. L-Glutamate 5-Semialdehyde Dehydratase (Spontaneous)
   L-Glutamate 5-semialdehyde => 1-Pyrroline-5-carboxylate + H+ + H2O  (cytosol)

12. Pyrroline-5-Carboxylate Reductase, EC 1.5.1.2
   1-Pyrroline-5-carboxylate + 2 H+ + NADPH => NADP+ + L-proline  (cytosol)

13. L-ProlineNADP+ 5-oxidoreductase
   NADP+ + L-proline <=> 1-Pyrroline-5-carboxylate + 2 H+ + NADPH  (cytosol)
   Genes: 6666666.58973.peg.394

14. L-ProlineNAD+ 5-Oxidoreductase, EC 1.5.1.2, 1.5.99.8
   NAD+ + L-proline => 1-Pyrroline-5-carboxylate + 2 H+ + NADH  (cytosol)
   Genes: 6666666.58973.peg.394

15. Proline racemase
   L-proline <=> D-proline  (cytosol)
   Genes: 6666666.58973.peg.2453

16. 5-Aminopentanoate:lipoate oxidoreductase (cyclizing)
   5-Aminopentanoate + Lipoate <=> Dihydrolipoate + H+ + D-proline  (cytosol)
   Genes: (6666666.58973.peg.2436 or 6666666.58973.peg.2462 or 6666666.58973.peg.951 or 6666666.58973.peg.2451 or 6666666.58973.peg.2445 or 6666666.58973.peg.2442) or (6666666.58973.peg.2466 or 6666666.58973.peg.2464 or 6666666.58973.peg.2449 or 6666666.58973.peg.2447 or 6666666.58973.peg.953) or (6666666.58973.peg.2436 or 6666666.58973.peg.2462 or 6666666.58973.peg.951 or 6666666.58973.peg.2451 or 6666666.58973.peg.2445 or 6666666.58973.peg.2442)

17. D-proline reductase
   H+ + NADH + D-proline => 5-Aminopentanoate + NAD+  (cytosol)

18. Aminobutyraldehyde Dehydrogenase, EC 1.2.1.-, 1.2.1.19, 1.2.1.3
   4-Aminobutanal + H2O + NAD+ => 4-Aminobutanoate + 2 H+ + NADH  (cytosol)
   Genes: 6666666.58973.peg.1760

19. Adenosylmethionine decarboxylase
   S-Adenosyl-L-methionine + H+ <=> S-Adenosylmethioninamine + CO2  (cytosol)
   Genes: 6666666.58973.peg.3117 or 6666666.58973.peg.206

20. Spermidine Synthase, EC 2.5.1.16
   S-Adenosylmethioninamine + Putrescine => 5-Methylthioadenosine + H+ + Spermidine  (cytosol)
   Genes: 6666666.58973.peg.1783

21. Methylthioadenosine nucleosidase, EC 3.2.2.16, 3.2.2.9
   5-Methylthioadenosine + H2O => 5-Methylthio-D-ribose + Adenine  (cytosol)
   Genes: 6666666.58973.peg.3397 and 6666666.58973.peg.3397

22. 5-methylthioribose kinase, EC 2.7.1.100
   5-Methylthio-D-ribose + ATP-energy => 5-Methylthio-5-deoxy-D-ribose 1-phosphate + ADP + H+  (cytosol)
   Genes: 6666666.58973.peg.3640

23. 5-Methylthioribose-1-Phosphate Isomerase, EC 5.3.1.23
   5-Methylthio-5-deoxy-D-ribose 1-phosphate <=> 5-Methylthio-5-deoxy-D-ribulose 1-phosphate  (cytosol)
   Genes: 6666666.58973.peg.3639

24. Ornithine Decarboxylase, EC 4.1.1.17
   H+ + L-Ornithine => CO2 + Putrescine  (cytosol)
   Genes: 6666666.58973.peg.467

25. Ornithine cyclodeaminase, EC 4.3.1.12
   L-Ornithine => Ammonium + L-proline  (cytosol)
   Genes: 471871.7.3534.peg

26. Carbamate kinase
   ATP-energy + CO2 + Ammonium => ADP + Carbamoyl phosphate + 2 H+  (cytosol)
   Genes: 6666666.58973.peg.2336

27. Hydroxyproline dehydratase
   Trans-4-hydroxy-L-proline => 1-Pyrroline-5-carboxylate + H+ + H2O  (cytosol)